# Nicotinate and nicotinamide metabolism - Brucella suis ATCC 23445
KEGG pathway bmt00760
Organism: Brucella suis ATCC 23445 (Prokaryotes > Bacteria > Alphaproteobacteria > Brucella)
Genes are placed on KEGG's reference pathway by orthology. The organism may not use every step.
Class: Metabolism > Metabolism of cofactors and vitamins

[Reactions]
* Nicotinate D-ribonucleotide <=> Deamino-NAD+. ATP + Nicotinate D-ribonucleotide <=> Diphosphate + Deamino-NAD+ (R03005, EC 2.7.7.18). Catalysed by nicotinate-nucleotide adenylyltransferase: nadD (BSUIS_B1320).
* Deamino-NAD+ => NAD+. ATP + Deamino-NAD+ + Ammonia <=> AMP + Diphosphate + NAD+ (R00189, EC 6.3.1.5). Catalysed by NAD+ synthase: nadE (BSUIS_A1058).
* Succinate semialdehyde => Succinate. Succinate semialdehyde + NAD+ + H2O <=> Succinate + NADH + H+ (R00713, EC 1.2.1.16). Catalysed by succinate-semialdehyde dehydrogenase / glutarate-semialdehyde dehydrogenase: BSUIS_B1120, BSUIS_B1072, BSUIS_B0402.
* Succinate semialdehyde => Succinate. Succinate semialdehyde + NADP+ + H2O <=> Succinate + NADPH + H+ (R00714, EC 1.2.1.16, 1.2.1.79). Catalysed by succinate-semialdehyde dehydrogenase / glutarate-semialdehyde dehydrogenase: BSUIS_B1120, BSUIS_B1072, BSUIS_B0402.
* Nicotinate D-ribonucleotide <=> Nicotinate. Nicotinate D-ribonucleotide + Diphosphate + ADP + Orthophosphate <=> Nicotinate + 5-Phospho-alpha-D-ribose 1-diphosphate + ATP + H2O + H+ (R01724, EC 6.3.4.21). Catalysed by nicotinate phosphoribosyltransferase: pncB (BSUIS_A0117).
* Nicotinate D-ribonucleotide => Nicotinate D-ribonucleoside. Nicotinate D-ribonucleotide + H2O <=> Nicotinate D-ribonucleoside + Orthophosphate (R03346, EC 3.1.3.5). Catalysed by 5'/3'-nucleotidase: surE (BSUIS_A0924).
* Deamino-NAD+ => Nicotinate D-ribonucleotide. Deamino-NAD+ + H2O <=> AMP + Nicotinate D-ribonucleotide (R03004, EC 3.6.1.22). Catalysed by NAD+ diphosphatase: BSUIS_A0039.
* Nicotinamide => Nicotinate. Nicotinamide + H2O <=> Nicotinate + Ammonia (R01268, EC 3.5.1.19). Catalysed by nicotinamidase/pyrazinamidase: BSUIS_A1517.
* NAD+ => Nicotinamide D-ribonucleotide. NAD+ + H2O <=> AMP + Nicotinamide D-ribonucleotide (R00103, EC 3.6.1.22). Catalysed by NAD+ diphosphatase: BSUIS_A0039.
* Nicotinamide D-ribonucleotide <=> NAD+. ATP + Nicotinamide D-ribonucleotide <=> Diphosphate + NAD+ (R00137, EC 2.7.7.18). Catalysed by nicotinate-nucleotide adenylyltransferase: nadD.
* NAD+ => NADP+. ATP + NAD+ <=> ADP + NADP+ (R00104, EC 2.7.1.23). Catalysed by NAD+ kinase: ppnK (BSUIS_A0978).
* NAD+ <=> NADP+. NADPH + NAD+ + H+ <=> NADP+ + NADH + H+ (R13176, EC 7.1.1.1). Catalysed by proton-translocating NAD(P)+ transhydrogenase subunit alpha: BSUIS_B0964; proton-translocating NAD(P)+ transhydrogenase subunit beta: BSUIS_B0963.
* Nicotinamide D-ribonucleotide => Nicotinate D-ribonucleotide. Nicotinamide D-ribonucleotide + H2O <=> Nicotinate D-ribonucleotide + Ammonia (R02322, EC 3.5.1.42). Catalysed by nicotinamide-nucleotide amidase: BSUIS_A1170.
* Nicotinamide D-ribonucleotide => Nicotinamide-beta-riboside. Nicotinamide D-ribonucleotide + H2O <=> Nicotinamide-beta-riboside + Orthophosphate (R02323, EC 3.1.3.5). Catalysed by 5'/3'-nucleotidase: surE.
